Amino acids and related molecules in Prevotella bryantii B14
Subsystem of EMBL GEMs Prevotella bryantii B14, a genome-scale metabolic model of Prevotella bryantii B14. It holds 3 reactions and 3 genes.
The model file names no subsystems; reactions are grouped by the subsystem or pathway that their identifiers have in BiGG, VMH, KEGG or MetaCyc, so a group may be only a fragment of its pathway.

1. Imidazole glycerol 3 phosphate synthase (IG3PS_1), EC 2.4.2.-, 4.1.3.-, 4.3.2.
   L-Glutamine + 5-[(5-phospho-1-deoxyribulos-1-ylamino)methylideneamino]-1-(5-phosphoribosyl)imidazole-4-carboxamide => 5-Amino-1-(5-Phospho-D-ribosyl)imidazole-4-carboxamide + D-erythro-1-(Imidazol-4-yl)glycerol 3-phosphate + L-Glutamate + 2 H+  (cytosol)
   Genes: WP_006282982.1

2. Histidinol phosphate transaminase (HSTPTr), EC 2.6.1.9
   L-Glutamate + 3-(Imidazol-4-yl)-2-oxopropyl phosphate => 2-Oxoglutarate + H+ + L-Histidinol phosphate  (cytosol)
   Genes: WP_006281373.1

3. Phosphoribosyl AMP cyclohydrolase (PRAMPC_1), EC 3.5.4.19
   H+ + H2O + 1-(5-Phosphoribosyl)-AMP => 1-(5-Phosphoribosyl)-5-[(5-phosphoribosylamino)methylideneamino]imidazole-4-carboxamide  (cytosol)
   Genes: WP_006282983.1